# Lysine degradation - Chryseobacterium sp. 3008163
KEGG pathway chrs00310
Organism: Chryseobacterium sp. 3008163 (Prokaryotes > Bacteria > Bacteroidota > Chryseobacterium)
Projected from a reference pathway through KEGG orthologs, so not all of it need apply to this organism.
Only part of this genome's gene assignments is listed here.
Class: Metabolism > Amino acid metabolism

## Reactions
* (S)-2-Hydroxyglutarate => 2-Oxoglutarate. (S)-2-Hydroxyglutarate + Quinone <=> 2-Oxoglutarate + Hydroquinone (R12217, EC 1.1.5.13). Catalysed by (S)-2-hydroxyglutarate dehydrogenase: EAG08_06140.
* Glutaryl-CoA => Crotonoyl-CoA. Glutaryl-CoA + Electron-transferring flavoprotein <=> Crotonoyl-CoA + Reduced electron-transferring flavoprotein + CO2 (R02488, EC 1.3.8.6). Catalysed by glutaryl-CoA dehydrogenase: EAG08_12545, EAG08_20485.
* (S)-3-Hydroxybutanoyl-CoA <=> Acetoacetyl-CoA. (S)-3-Hydroxybutanoyl-CoA + NAD+ <=> Acetoacetyl-CoA + NADH + H+ (R01975, EC 1.1.1.35). Catalysed by 3-hydroxyacyl-CoA dehydrogenase: EAG08_01955.
* Acetoacetyl-CoA => Acetyl-CoA. 2 Acetyl-CoA <=> CoA + Acetoacetyl-CoA (R00238, EC 2.3.1.9). Catalysed by acetyl-CoA C-acetyltransferase: EAG08_01920, EAG08_01930, EAG08_19775.
* L-2-Aminoadipate 6-semialdehyde <=> L-2-Aminoadipate (R13037). Catalysed by L-aminoadipate-semialdehyde dehydrogenase: EAG08_21245.
* [Dihydrolipoyllysine-residue succinyltransferase] S-glutaryldihydrolipoyllysine => Glutaryl-CoA. Glutaryl-CoA + Enzyme N6-(dihydrolipoyl)lysine <=> CoA + [Dihydrolipoyllysine-residue succinyltransferase] S-glutaryldihydrolipoyllysine (R02571, EC 2.3.1.61). Catalysed by 2-oxoglutarate dehydrogenase E2 component (dihydrolipoamide succinyltransferase): odhB (EAG08_19510), EAG08_19575.
* Enzyme N6-(dihydrolipoyl)lysine => Enzyme N6-(lipoyl)lysine. Enzyme N6-(dihydrolipoyl)lysine + NAD+ <=> Enzyme N6-(lipoyl)lysine + NADH + H+ (R07618, EC 1.8.1.4). Catalysed by dihydrolipoyl dehydrogenase: lpdA (EAG08_01925), lpdA (EAG08_04560), lpdA (EAG08_19290).
* 4-Trimethylammoniobutanal => 4-Trimethylammoniobutanoate. 4-Trimethylammoniobutanal + NAD+ + H2O <=> 4-Trimethylammoniobutanoate + NADH + H+ (R03283, EC 1.2.1.3). Catalysed by aldehyde dehydrogenase (NAD+): EAG08_19545.
